Cardiolipin Biosynthesis CL(18:4(6Z,9Z,12Z,15Z)/16:0/22:5(4Z,7Z,10Z,13Z,16Z)/16:0) (SMP0297292)

Organism: Mus musculus
Category: Metabolite Pathway / Metabolic

Summary
Cardiolipin (CL) is an important component of the inner mitochondrial membrane where it constitutes about 20% of the total lipid composition. It is essential for the optimal function of numerous enzymes that are involved in mitochondrial energy metabolism (Wikipedia). Cardiolipin biosynthesis occurs mainly in the mitochondria, but there also exists an alternative synthesis route for CDP-diacylglycerol that takes place in the endoplasmic reticulum. This second route may supplement this pathway. All membrane-localized enzymes are coloured dark green in the image. First, dihydroxyacetone phosphate (or glycerone phosphate) from glycolysis is used by the cytosolic enzyme glycerol-3-phosphate dehydrogenase [NAD(+)] to synthesize sn-glycerol 3-phosphate. Second, the mitochondrial outer membrane enzyme glycerol-3-phosphate acyltransferase esterifies an acyl-group to the sn-1 position of sn-glycerol 3-phosphate to form 1-acyl-sn-glycerol 3-phosphate (lysophosphatidic acid or LPA). Third, the enzyme 1-acyl-sn-glycerol-3-phosphate acyltransferase converts LPA into phosphatidic acid (PA or 1,2-diacyl-sn-glycerol 3-phosphate) by esterifying an acyl-group to the sn-2 position of the glycerol backbone. PA is then transferred to the inner mitochondrial membrane to continue cardiolipin synthesis. Fourth, magnesium-dependent phosphatidate cytidylyltransferase catalyzes the conversion of PA into CDP-diacylglycerol. Fifth, CDP-diacylglycerol--glycerol-3-phosphate 3-phosphatidyltransferase synthesizes phosphatidylglycerophosphate (PGP). Sixth, phosphatidylglycerophosphatase and protein-tyrosine phosphatase dephosphorylates PGP to form phosphatidylglycerol (PG). Last, cardiolipin synthase catalyzes the synthesis of cardiolipin by transferring a phosphatidyl group from a second CDP-diacylglycerol to PG. It requires a divalent metal cation cofactor.

References
PMID 3027100, PMID 3755721, PMID 3015943, PMID 1721057, PMID 16682971, PMID 16141072